GCA_002959915.1 (dienerlab/2026_strain_course): 1,5-anhydrofructose degradation
Organism: an organism or community that the file does not name
4 reactions.

1. D-glucose-6-phosphate aldose-ketose-isomerase (rxn00558_c0), EC 5.3.1.9
   D-glucose-6-phosphate <-> D-fructose-6-phosphate  (cytosol)

2. beta-D-Glucose 6-phosphate ketol-isomerase (rxn02380_c0), EC 5.3.1.9
   beta-D-Glucose 6-phosphate <-> D-fructose-6-phosphate  (cytosol)

3. alpha-D-Glucose 6-phosphate ketol-isomerase (rxn01977_c0), EC 5.3.1.9
   D-glucose-6-phosphate <-> beta-D-Glucose 6-phosphate  (cytosol)

4. alpha-D-Glucose 6-phosphate ketol-isomerase (rxn15364_c0), EC 5.3.1.9
   6-O-phosphonato-alpha-D-glucopyranose <-> 6-O-phosphonato-beta-D-fructofuranose  (cytosol)